One subsystem of Path2Models BMID000000141518, a genome-scale metabolic model of Paenibacillus mucilaginosus (strain KNP414): 1 reaction and 4 genes.
The model assigns no subsystems; reactions are grouped by the KEGG pathway of their KEGG reaction, so a group may be only a fragment of its pathway. Arrows are two-way because the pipeline did not curate directions.

reaction | equation | compartment | EC | gene rule | PMID
Acetyl-CoA:carbon-dioxide ligase (ADP-forming) | H(+) + malonyl-CoA(5-) + ADP + phosphate ⇌ acetyl-CoA(4-) + ATP + bicarbonate | intracellular | 6.4.1.2 | KNP414_01275 or KNP414_01276 or KNP414_02671 or KNP414_02672 | -

Genes: KNP414_01275, KNP414_01276, KNP414_02671, KNP414_02672

Subsystem: Aflatoxin biosynthesis